Pathway: Propanoate metabolism - Verrucosispora sp. TAA-831
KEGG pathway vet00640
Organism: Verrucosispora sp. TAA-831 (Prokaryotes > Bacteria > Actinomycetota > Micromonospora)
Derived from the reference map by orthology, which does not show that the pathway is active here.
Only part of this genome's gene assignments is listed here.
Class: Metabolism > Carbohydrate metabolism

[Reactions]
(R)-Methylmalonyl-CoA <=> Succinyl-CoA (R00833, EC 5.4.99.2). Catalysed by methylmalonyl-CoA mutase, N-terminal domain: ACQVFL_04095.
(Z)-But-2-ene-1,2,3-tricarboxylate <=> (2S,3R)-3-Hydroxybutane-1,2,3-tricarboxylate. (2S,3R)-3-Hydroxybutane-1,2,3-tricarboxylate <=> (Z)-But-2-ene-1,2,3-tricarboxylate + H2O (R04425, EC 4.2.1.99). Catalysed by aconitate hydratase A / 2-methylisocitrate dehydratase: ACQVFL_21360.
(2S,3R)-3-Hydroxybutane-1,2,3-tricarboxylate <=> Succinate. (2S,3R)-3-Hydroxybutane-1,2,3-tricarboxylate <=> Pyruvate + Succinate (R00409, EC 4.1.3.30). Catalysed by isocitrate/methylisocitrate lyase: aceA (ACQVFL_12885).
Propanoyl-CoA <=> Propionyladenylate. Propionyladenylate + CoA <=> AMP + Propanoyl-CoA (R00926, EC 6.2.1.1). Catalysed by acetyl-CoA synthetase: acs (ACQVFL_01275).
Propionyladenylate <=> Propanoate. ATP + Propanoate <=> Diphosphate + Propionyladenylate (R01354, EC 6.2.1.1). Catalysed by acetyl-CoA synthetase: acs.
Propanoyl phosphate <=> Propanoyl-CoA. Propanoyl-CoA + Orthophosphate <=> Propanoyl phosphate + CoA (R00921, EC 2.3.1.8). Catalysed by phosphate acetyltransferase: pta (ACQVFL_25275).
Thiamin diphosphate + 2-Oxobutanoate => 2-(alpha-Hydroxypropyl)thiamine diphosphate. 2-Oxobutanoate + Thiamin diphosphate <=> 2-(alpha-Hydroxypropyl)thiamine diphosphate + CO2 (R10996, EC 1.2.4.4). Catalysed by 2-oxoisovalerate dehydrogenase E1 component subunit alpha: pdhA (ACQVFL_11660), pdhA (ACQVFL_30905).
2-(alpha-Hydroxypropyl)thiamine diphosphate + Enzyme N6-(lipoyl)lysine <=> Enzyme N6-(S-propyldihydrolipoyl)lysine + Thiamin diphosphate (R10997, EC 1.2.4.4). Catalysed by 2-oxoisovalerate dehydrogenase E1 component subunit alpha: pdhA.
Enzyme N6-(dihydrolipoyl)lysine => Enzyme N6-(lipoyl)lysine. Enzyme N6-(dihydrolipoyl)lysine + NAD+ <=> Enzyme N6-(lipoyl)lysine + NADH + H+ (R07618, EC 1.8.1.4). Catalysed by dihydrolipoyl dehydrogenase: lpdA (ACQVFL_22750).
beta-Alanine <=> 3-Oxopropanoate. beta-Alanine + 2-Oxoglutarate <=> 3-Oxopropanoate + L-Glutamate (R00908, EC 2.6.1.19). Catalysed by 4-aminobutyrate aminotransferase / (S)-3-amino-2-methylpropionate transaminase / 5-aminovalerate transaminase: gabT (ACQVFL_04835).
Succinate <=> Succinyl-CoA. ATP + Succinate + CoA <=> ADP + Orthophosphate + Succinyl-CoA (R00405, EC 6.2.1.5). Catalysed by succinyl-CoA synthetase alpha subunit: sucD (ACQVFL_25925); succinyl-CoA synthetase beta subunit: sucC (ACQVFL_25930).
